Vitamin B6 metabolism in Streptococcus pyogenes
Subsystem of 1314.999 (emmamglass/Bacterial_Pathogens_GENRE_Database), a genome-scale metabolic model of Streptococcus pyogenes. It holds 5 reactions and 3 genes.
The model file names no subsystems; reactions are grouped by the subsystem or pathway that their identifiers have in BiGG, VMH, KEGG or MetaCyc, so a group may be only a fragment of its pathway.
Identifiers like rhj:HZY79_12550 are KEGG genes, often of other species, which seem to stand in for this genome's matching genes.

reaction | equation | compartment | EC | gene rule | PMID
NAD-dependent threonine 4-phosphate dehydrogenase | 4-(Phosphonooxy)-threonine + NAD <-> 2-Amino-3-oxo-4-phosphonooxybutyrate + NADH + H+ | cytosol | 1.1.1.262 | rhj:HZY79_12550 | -
rxn05116 | H+ + 2-Amino-3-oxo-4-phosphonooxybutyrate -> 3-Amino-2-oxopropyl phosphate + CO2 | cytosol | - | rhj:HZY79_12550 | -
Rxnbwi-11.D | Pyridoxal + ATP <-> Pyridoxal phosphate + ADP + H+ | cytosol | 2.7.1.35 | spm:spyM18_1965 or spg:SpyM3_0849 | -
2.7.1.35 (Plastidal) | Pyridoxol + ATP <-> Pyridoxine phosphate + ADP + H+ | cytosol | 2.7.1.-, 2.7.1.35 | spm:spyM18_1965 or spg:SpyM3_0849 | -
2.7.1.35 (Plastidal) | PM + ATP <-> Pyridoxamine phosphate + ADP + H+ | cytosol | 2.7.1.35 | spm:spyM18_1965 or spg:SpyM3_0849 | -